One subsystem of iCN718 strain model 470.2672, a genome-scale metabolic model of Acinetobacter baumannii strain 470.2672: 9 reactions and 7 genes.

1. Methylenetetrahydrofolate dehydrogenase (NADP), EC 1.5.1.5
   5,10-Methylenetetrahydrofolate + Nicotinamide adenine dinucleotide phosphate <-> 5,10-Methenyltetrahydrofolate + Nicotinamide adenine dinucleotide phosphate - reduced  (cytosol)
   Genes: ABAYE0812

2. Methenyltetrahydrofolate cyclohydrolase, EC 1.5.1.15, 3.5.4.9
   H2O + 5,10-Methenyltetrahydrofolate -> 10-Formyltetrahydrofolate + H+  (cytosol)
   Genes: ABAYE0812

3. Methenyltetrahydrofolate cyclohydrolase, EC 1.5.1.15, 3.5.4.9
   H2O + 5,10-Methenyltetrahydrofolate <-> 10-Formyltetrahydrofolate  (cytosol)
   Genes: ABAYE0812

4. Formyltetrahydrofolate deformylase, EC 3.5.1.10
   10-Formyltetrahydrofolate + H2O -> Formate + H+ + 5,6,7,8-Tetrahydrofolate  (cytosol)
   Genes: ABAYE3322

5. Dihydrofolate reductase, EC 1.5.1.3
   7,8-Dihydrofolate + H+ + Nicotinamide adenine dinucleotide phosphate - reduced <-> Nicotinamide adenine dinucleotide phosphate + 5,6,7,8-Tetrahydrofolate  (cytosol)
   Genes: ABAYE3315 or ABAYE3644

6. 5 10 methylenetetrahydrofolatereductase  NADPH, EC 1.5.1.20
   2 H+ + 5,10-Methylenetetrahydrofolate + Nicotinamide adenine dinucleotide phosphate - reduced -> 5-Methyltetrahydrofolate + Nicotinamide adenine dinucleotide phosphate  (cytosol)
   Genes: ABAYE1141 or ABAYE1792

7. 5,10-methylenetetrahydrofolate reductase (NADH), EC 1.5.1.20
   2 H+ + 5,10-Methylenetetrahydrofolate + Nicotinamide adenine dinucleotide - reduced <-> 5-Methyltetrahydrofolate + Nicotinamide adenine dinucleotide  (cytosol)
   Genes: ABAYE1141 or ABAYE1792

8. Thymidylate synthase, EC 2.1.1.45
   DUMP C9H11N2O8P + 5,10-Methylenetetrahydrofolate -> 7,8-Dihydrofolate + DTMP C10H13N2O8P  (cytosol)
   Genes: ABAYE3314

9. Dihydrofolate reductase (NAD+), EC 1.5.1.3
   7,8-Dihydrofolate + H+ + Nicotinamide adenine dinucleotide - reduced -> Nicotinamide adenine dinucleotide + 5,6,7,8-Tetrahydrofolate  (cytosol)
   Genes: ABAYE3315 or ABAYE3644

Subsystem: One carbon pool by folate